# Acarbose and validamycin biosynthesis - Agrobacterium tumefaciens S33
KEGG pathway ata00525
Organism: Agrobacterium tumefaciens S33 (Prokaryotes > Bacteria > Alphaproteobacteria > Agrobacterium)
Derived from the reference map by orthology, which does not show that the pathway is active here.
Class: Metabolism > Biosynthesis of other secondary metabolites

[Reactions]
D-Glucose 1-phosphate => dTDP-glucose. dTTP + D-Glucose 1-phosphate <=> Diphosphate + dTDP-glucose (R02328, EC 2.7.7.24). Catalysed by glucose-1-phosphate thymidylyltransferase: AWN88_02710.
dTDP-glucose => dTDP-4-oxo-6-deoxy-D-glucose. dTDP-glucose <=> dTDP-4-oxo-6-deoxy-D-glucose + H2O (R06513, EC 4.2.1.46). Catalysed by dTDP-glucose 4,6-dehydratase: AWN88_02700.
